GCA_014931415.1 (dienerlab/2026_strain_course): S-adenosyl-L-methionine cycle II
Organism: an organism or community that the file does not name
4 reactions and 3 genes.

- Homocysteine + 5-Methyltetrahydropteroyltri-L-glutamate → L-Methionine + Tetrahydropteroyltri-L-glutamate in the cytosol. 5-Methyltetrahydropteroyltri-L-glutamate:L-homocysteine S-methyltransferase (EC 2.1.1.14), encoded by CP063121_1_1451.
- H2O + ATP + L-Methionine → PPi + Phosphate + H+ + S-Adenosyl-L-methionine in the cytosol. ATP:L-methionine S-adenosyltransferase (EC 2.5.1.6), encoded by CP063121_1_1143.
- 5-Methyltetrahydropteroyltri-L-glutamate + Selenohomocysteine ⇌ Tetrahydropteroyltri-L-glutamate + Selenomethionine in the cytosol. 5-methyltetrahydropteroyltri-L-glutamate:L-selenohomocysteine Se-methyltransferase (EC 2.1.1.13), encoded by CP063121_1_1451 or CP063121_1_860.
- H2O + ATP + Selenomethionine → PPi + Phosphate + H+ + Se-Adenosylselenomethionine in the cytosol. ATP:L-selenomethione S-adenosyltransferase (EC 2.5.1.6), encoded by CP063121_1_1143.

Genes: CP063121_1_1143, CP063121_1_1451, CP063121_1_860